Ascorbate and aldarate metabolism - Flavobacterium psychrophilum FPG101
KEGG pathway fpy00053
Organism: Flavobacterium psychrophilum FPG101 (Prokaryotes > Bacteria > Bacteroidota > Flavobacterium)
The steps and any description are KEGG's general ones. This genome's genes are matched to them by orthology.
Class: Metabolism > Carbohydrate metabolism

## Reactions
- UDP-glucose => UDP-glucuronate. UDP-glucose + H2O + 2 NAD+ <=> UDP-glucuronate + 2 NADH + 2 H+ (R00286, EC 1.1.1.22). Catalysed by UDPglucose 6-dehydrogenase: FPG101_11060.
- D-Glucuronolactone <=> D-Glucarate. D-Glucuronolactone + NAD+ + 2 H2O <=> D-Glucarate + NADH + H+ (R02957, EC 1.2.1.3). Catalysed by aldehyde dehydrogenase (NAD+): FPG101_07375.
- 2,5-Dioxopentanoate <=> 2-Oxoglutarate. 2,5-Dioxopentanoate + NADP+ + H2O <=> 2-Oxoglutarate + NADPH + H+ (R00264, EC 1.2.1.3). Catalysed by aldehyde dehydrogenase (NAD+): FPG101_07375.
